KBase model GCF_001583415.1: Benzoate degradation
Organism: Mycolicibacterium phlei
3 reactions and 3 genes.
The model file names no subsystems; reactions are grouped by the subsystem or pathway that their identifiers have in BiGG, VMH, KEGG or MetaCyc, so a group may be only a fragment of its pathway.

reaction | equation | compartment | EC | gene rule | PMID
(S)-3-Hydroxybutanoyl-CoA:NADP+ oxidoreductase | NADP + (S)-3-Hydroxybutyryl-CoA <-> NADPH + H+ + Acetoacetyl-CoA | cytosol | 1.1.1.157 | MPHLCCUG_RS22255 | -
4-Carboxymuconolactone carboxy-lyase | H+ + 4-Carboxymuconolactone -> CO2 + 3-oxoadipate-enol-lactone | cytosol | 4.1.1.44 | MPHLCCUG_RS02070 | -
4-Carboxymethylbut-3-en-4-olide enol-lactonohydrolase | H2O + 3-oxoadipate-enol-lactone -> H+ + 3-Oxoadipate | cytosol | 3.1.1.24 | MPHLCCUG_RS20700 | -

Genes: MPHLCCUG_RS22255, MPHLCCUG_RS02070, MPHLCCUG_RS20700